One subsystem of AGORA2 Lactobacillus acidipiscis DSM 15836, a genome-scale metabolic model of Lactobacillus acidipiscis DSM 15836, version 2.01: 4 reactions and 4 genes.
Reactions are grouped by the subsystem they have in other AGORA2 strains.

1. acetolactate decarboxylase, EC 4.1.1.5
   (S)-2-Acetolactate + proton → (R)-Acetoin + Carbon dioxide  (cytoplasm)
   Genes: FC65_RS04595

2. R R butanediol dehydrogenase, EC 1.1.1.4
   R R 2 3 Butanediol + Nicotinamide adenine dinucleotide ⇌ (R)-Acetoin + proton + Nicotinamide adenine dinucleotide - reduced  (cytoplasm)
   Genes: FC65_RS01470 or FC65_RS10365

3. succinate-semialdehyde dehydrogenase (NAD), reversible, EC 1.2.1.16, 1.2.1.24
   Water + Nicotinamide adenine dinucleotide + Succinic semialdehyde ⇌ 2 proton + Nicotinamide adenine dinucleotide - reduced + Succinate  (cytoplasm)
   Genes: FC65_RS06460

4. succinate-semialdehyde dehydrogenase (NADP), reversible, EC 1.2.1.16
   Water + Nicotinamide adenine dinucleotide phosphate + Succinic semialdehyde ⇌ 2 proton + Nicotinamide adenine dinucleotide phosphate - reduced + Succinate  (cytoplasm)
   Genes: FC65_RS06460

Genes: FC65_RS04595, FC65_RS01470, FC65_RS10365, FC65_RS06460

Subsystem: Butanoate metabolism